filtered-Reactions.tbl (DriesClose/Validation-PaRMMoSaHN): muropeptide degradation
Organism: an organism or community that the file does not name
12 reactions and 2 genes.

1. L-cysteinylglycine dipeptidase (rxn00650_c0), EC 3.4.13.18
   H2O + Cys-Gly => L-Cysteine + Glycine  (cytosol)
   Genes: OCPOBL_06375 or OCPOBL_18560

2. Nalpha-(beta-alanyl)-L-histidine hydrolase (rxn00865_c0), EC 3.4.13.18
   H2O + Carnosine <=> beta-Alanine + L-Histidine  (cytosol)
   Genes: OCPOBL_06375 or OCPOBL_18560

3. alpha-Aminobutyryl histidine hydrolase (rxn01464_c0), EC 3.4.13.18
   H2O + Homocarnosine <=> L-Histidine + GABA  (cytosol)
   Genes: OCPOBL_06375 or OCPOBL_18560

4. L-alanyl-gamma-L-glutamate peptidase (rxn08775_c0), EC 3.4.13.18
   H2O + L-alanine-L-glutamate <=> L-Glutamate + L-Alanine  (cytosol)
   Genes: OCPOBL_06375 or OCPOBL_18560

5. aminopeptidase (rxn12633_c0), EC 3.4.13.18
   H2O + ala-L-asp-L => L-Alanine + L-Aspartate  (cytosol)
   Genes: OCPOBL_06375 or OCPOBL_18560

6. aminopeptidase (rxn12635_c0), EC 3.4.13.18
   H2O + Gly-Met => L-Methionine + Glycine  (cytosol)
   Genes: OCPOBL_06375 or OCPOBL_18560

7. aminopeptidase (rxn12637_c0), EC 3.4.13.18
   H2O + gly-asp-L => L-Aspartate + Glycine  (cytosol)
   Genes: OCPOBL_06375 or OCPOBL_18560

8. aminopeptidase (rxn12639_c0), EC 3.4.13.18
   H2O + Ala-Gln => L-Glutamine + L-Alanine  (cytosol)
   Genes: OCPOBL_06375 or OCPOBL_18560

9. aminopeptidase (rxn12641_c0), EC 3.4.13.18
   H2O + L-alanylglycine => L-Alanine + Glycine  (cytosol)
   Genes: OCPOBL_06375 or OCPOBL_18560

10. aminopeptidase (rxn12642_c0), EC 3.4.13.18
   H2O + Ala-His => L-Alanine + L-Histidine  (cytosol)
   Genes: OCPOBL_06375 or OCPOBL_18560

11. aminopeptidase (rxn12643_c0), EC 3.4.13.18
   H2O + Ala-Leu => L-Alanine + L-Leucine  (cytosol)
   Genes: OCPOBL_06375 or OCPOBL_18560

12. aminopeptidase (rxn12646_c0), EC 3.4.13.18
   H2O + Gly-Gln => L-Glutamine + Glycine  (cytosol)
   Genes: OCPOBL_06375 or OCPOBL_18560

Genes: OCPOBL_06375, OCPOBL_18560